Model Exported from COBRA Toolbox (emilpaulitz/PCM): Reactions with no subsystem (part 1 of 3)
Organism: an organism or community that the file does not name
666 reactions and 519 genes.

1. usage_prot_A0A1I9LMN9
   prot_pool → prot_A0A1I9LMN9  (chloroplast)
   Genes: At3g55870

2. usage_prot_B5X4Z4
   prot_pool → prot_B5X4Z4  (chloroplast)
   Genes: At4g37670

3. usage_prot_B9DFU2
   prot_pool → prot_B9DFU2  (chloroplast)
   Genes: At2g26170

4. usage_prot_B9DHD3
   prot_pool → prot_B9DHD3  (chloroplast)
   Genes: At5g10330

5. usage_prot_F4I907
   prot_pool → prot_F4I907  (chloroplast)
   Genes: At1g17650

6. usage_prot_F4IPY2
   prot_pool → prot_F4IPY2  (chloroplast)
   Genes: At2g31170

7. usage_prot_F4JHA2
   prot_pool → prot_F4JHA2  (chloroplast)
   Genes: At4g02260

8. usage_prot_F4JJT9
   prot_pool → prot_F4JJT9  (chloroplast)
   Genes: At4g33760

9. usage_prot_F4KE63
   prot_pool → prot_F4KE63  (chloroplast)
   Genes: At5g16715

10. usage_prot_G00010
   prot_pool → prot_G00010  (chloroplast)
   Genes: ATAre_2_1G44510

11. usage_prot_G00014
   prot_pool → prot_G00014  (chloroplast)
   Genes: ATAre_2_1G69160

12. usage_prot_G00015
   prot_pool → prot_G00015  (chloroplast)
   Genes: ATAre_2_1G66690

13. usage_prot_G00019
   prot_pool → prot_G00019  (chloroplast)
   Genes: ATAre_2_1G12040

14. usage_prot_G00020
   prot_pool → prot_G00020  (chloroplast)
   Genes: ATAre_2_1G19500

15. usage_prot_G00021
   prot_pool → prot_G00021  (chloroplast)
   Genes: ATAre_2_1G18560

16. usage_prot_G00025
   prot_pool → prot_G00025  (chloroplast)
   Genes: ATAre_2_1G50490

17. usage_prot_G00031
   prot_pool → prot_G00031  (chloroplast)
   Genes: ATAre_2_1G64450

18. usage_prot_G00032
   prot_pool → prot_G00032  (chloroplast)
   Genes: ATAre_2_1G14430

19. usage_prot_G00033
   prot_pool → prot_G00033  (chloroplast)
   Genes: ATAre_2_1G38570

20. usage_prot_G00038
   prot_pool → prot_G00038  (chloroplast)
   Genes: ATAre_2_1G63850

21. usage_prot_G00039
   prot_pool → prot_G00039  (chloroplast)
   Genes: ATAre_2_1G21700

22. usage_prot_G00041
   prot_pool → prot_G00041  (chloroplast)
   Genes: ATAre_2_1G27050

23. usage_prot_G00042
   prot_pool → prot_G00042  (chloroplast)
   Genes: ATAre_2_1G42130

24. usage_prot_G00047
   prot_pool → prot_G00047  (chloroplast)
   Genes: ATAre_2_1G61870

25. usage_prot_G00051
   prot_pool → prot_G00051  (chloroplast)
   Genes: ATAre_2_1G22830

26. usage_prot_G00060
   prot_pool → prot_G00060  (chloroplast)
   Genes: ATAre_2_1G17300

27. usage_prot_G00065
   prot_pool → prot_G00065  (chloroplast)
   Genes: ATAre_2_1G38750

28. usage_prot_G00072
   prot_pool → prot_G00072  (chloroplast)
   Genes: ATAre_2_1G62840

29. usage_prot_G00074
   prot_pool → prot_G00074  (chloroplast)
   Genes: ATAre_2_1G38810

30. GTP:pyruvate 2-O-phosphotransferase, EC 2.7.1.40
   Phosphoenolpyruvate + H+, proton + Guanosine diphosphate + 0.00453478 prot_G00074 + 0.00471312 prot_G00660 → Pyruvate + Guanosine triphosphate  (chloroplast)
   Genes: ATAre_2_1G38810 and ATAre_2_3G32100

31. D-alanine:2-oxoglutarate aminotransferase (reversible), EC 2.6.1.21
   Pyruvate + D-Glutamate + 0.0335498 prot_Q8L493 → alpha-Ketoglutarate, 2-Oxoglutarate + H+, proton + D-Alanine  (chloroplast)
   Genes: At5g57850
   Note: Imported from aragem model, gpr from Uniprot

32. D-alanine:2-oxoglutarate aminotransferase, EC 2.6.1.21
   alpha-Ketoglutarate, 2-Oxoglutarate + H+, proton + D-Alanine + 0.0335498 prot_Q8L493 → Pyruvate + D-Glutamate  (chloroplast)
   Genes: At5g57850
   Note: Imported from aragem model, gpr from Uniprot

33. pyruvate:[dihydrolipoyllysine-residue acetyltransferase]-lipoyllysine 2-oxidoreductase (decarboxylating, acceptor-acetylating), EC 1.2.4.1
   Pyruvate + H+, proton + (R)-N6-lipoyl-L-lysyl-[protein] + 0.0225383 prot_G00089 → (R)-N6-(S8-acetyldihydrolipoyl)-L-lysine residue + CO2, carbon dioxide  (chloroplast)
   Genes: ATAre_2_1G10090

34. formate:NADP+ oxidoreductase (reversible), EC 1.17.1.10
   NADPH + CO2, carbon dioxide + 0.448082 prot_standard → NADP+ + Formate  (chloroplast)
   Note: Evidence and GPR from Uniprot or BRENDA

35. formate:NADP+ oxidoreductase, EC 1.17.1.10
   NADP+ + Formate + 0.448082 prot_standard → NADPH + CO2, carbon dioxide  (chloroplast)
   Note: Evidence and GPR from Uniprot or BRENDA

36. pyruvate:[dihydrolipoyllysine-residue acetyltransferase]-lipoyllysine 2-oxidoreductase (decarboxylating, acceptor-acetylating), EC 1.2.4.1
   Pyruvate + H+, proton + (R)-N6-lipoyl-L-lysyl-[protein] + 0.0210997 prot_G00258 → (R)-N6-(S8-acetyldihydrolipoyl)-L-lysine residue + CO2, carbon dioxide  (chloroplast)
   Genes: ATAre_2_1G36680

37. pyruvate:[dihydrolipoyllysine-residue acetyltransferase]-lipoyllysine 2-oxidoreductase (decarboxylating, acceptor-acetylating), EC 1.2.4.1
   Pyruvate + H+, proton + (R)-N6-lipoyl-L-lysyl-[protein] + 0.0209499 prot_G00472 → (R)-N6-(S8-acetyldihydrolipoyl)-L-lysine residue + CO2, carbon dioxide  (chloroplast)
   Genes: ATAre_2_2G33490

38. 2-Acetolactate pyruvate-lyase (carboxylating) (reversible), EC 2.2.1.6
   Pyruvate + 2-(alpha-Hydroxyethyl)thiamine diphosphate + 1.04384 prot_G00939 → ThPP, Thiamine pyrophosphate + 2-Acetolactate  (chloroplast)
   Genes: ATAre_2_3G43920

39. 2-Acetolactate pyruvate-lyase (carboxylating), EC 2.2.1.6
   ThPP, Thiamine pyrophosphate + 2-Acetolactate + 1.13242 prot_G00939 → Pyruvate + 2-(alpha-Hydroxyethyl)thiamine diphosphate  (chloroplast)
   Genes: ATAre_2_3G43920

40. (S)-2-Aceto-2-hydroxybutanoate pyruvate-lyase (carboxylating), EC 2.2.1.6
   H+, proton + 2-Oxobutanoate + 2-(alpha-Hydroxyethyl)thiamine diphosphate + 5.09268 prot_G00939 → ThPP, Thiamine pyrophosphate + (S)-2-Aceto-2-hydroxybutanoate  (chloroplast)
   Genes: ATAre_2_3G43920

41. (S)-2-Aceto-2-hydroxybutanoate pyruvate-lyase (carboxylating) (reversible), EC 2.2.1.6
   ThPP, Thiamine pyrophosphate + (S)-2-Aceto-2-hydroxybutanoate + 1.13242 prot_G00939 → H+, proton + 2-Oxobutanoate + 2-(alpha-Hydroxyethyl)thiamine diphosphate  (chloroplast)
   Genes: ATAre_2_3G43920

42. spontaneous NADH damaging; MNXR117736
   H2O, water + NADH + 2 H+, proton + 0.448082 prot_standard → (6S)-6beta-Hydroxy-1,4,5,6-tetrahydronicotinamide-adenine dinucleotide  (chloroplast)

43. glutathione:NAD+ oxidoreductase (reversible), EC 1.8.1.7
   NADH + H+, proton + Glutathione disulfide + 0.296719 prot_G00674 → 2 Glutathione + NAD+  (chloroplast)
   Genes: ATAre_2_3G49820

44. glutathione:NAD+ oxidoreductase, EC 1.8.1.7
   2 Glutathione + NAD+ + 0.276945 prot_G00674 → NADH + H+, proton + Glutathione disulfide  (chloroplast)
   Genes: ATAre_2_3G49820

45. glutamate racemase, EC 5.1.1.3
   Glutamate + H+, proton + 0.448082 prot_standard → D-Glutamate  (chloroplast)
   Note: Evidence exists only for production of D-glutamate, so there must be some way to get rid of it

46. glutamate racemase (reversible), EC 5.1.1.3
   D-Glutamate + 0.448082 prot_standard → Glutamate + H+, proton  (chloroplast)
   Note: Evidence exists only for production of D-glutamate, so there must be some way to get rid of it

47. GTP:pyruvate 2-O-phosphotransferase, EC 2.7.1.40
   Phosphoenolpyruvate + H+, proton + Guanosine diphosphate + 0.00471312 prot_G00660 + 0.00459929 prot_G01558 → Pyruvate + Guanosine triphosphate  (chloroplast)
   Genes: ATAre_2_3G32100 and ATAre_2_5G51240

48. CTP:pyruvate 2-O-phosphotransferase, EC 2.7.1.40
   Phosphoenolpyruvate + H+, proton + CDP + 0.00453478 prot_G00074 + 0.00471312 prot_G00660 → Pyruvate + Cytidine triphosphate  (chloroplast)
   Genes: ATAre_2_1G38810 and ATAre_2_3G32100

49. CTP:D-fructose-6-phosphate 1-phosphotransferase, EC 2.7.1.11
   H+, proton + D-Fructose 6-phosphate + Cytidine triphosphate + 0.446606 prot_G00575 → CDP + Fructose 1,6-bisphosphate  (chloroplast)
   Genes: ATAre_2_2G22150

50. CTP:pyruvate 2-O-phosphotransferase, EC 2.7.1.40
   Phosphoenolpyruvate + H+, proton + CDP + 0.00471312 prot_G00660 + 0.00459929 prot_G01558 → Pyruvate + Cytidine triphosphate  (chloroplast)
   Genes: ATAre_2_3G32100 and ATAre_2_5G51240

51. CTP:D-fructose-6-phosphate 1-phosphotransferase, EC 2.7.1.11
   H+, proton + D-Fructose 6-phosphate + Cytidine triphosphate + 0.226449 prot_G01260 → CDP + Fructose 1,6-bisphosphate  (chloroplast)
   Genes: ATAre_2_5G59710

52. UTP:pyruvate 2-O-phosphotransferase, EC 2.7.1.40
   Uridine diphosphate + Phosphoenolpyruvate + H+, proton + 0.00453478 prot_G00074 + 0.00471312 prot_G00660 → Pyruvate + Uridine triphosphate  (chloroplast)
   Genes: ATAre_2_1G38810 and ATAre_2_3G32100

53. UTP:D-fructose-6-phosphate 1-phosphotransferase, EC 2.7.1.11
   Uridine triphosphate + H+, proton + D-Fructose 6-phosphate + 0.446606 prot_G00575 → Uridine diphosphate + Fructose 1,6-bisphosphate  (chloroplast)
   Genes: ATAre_2_2G22150

54. UTP:pyruvate 2-O-phosphotransferase, EC 2.7.1.40
   Uridine diphosphate + Phosphoenolpyruvate + H+, proton + 0.00471312 prot_G00660 + 0.00459929 prot_G01558 → Pyruvate + Uridine triphosphate  (chloroplast)
   Genes: ATAre_2_3G32100 and ATAre_2_5G51240

55. UTP:D-fructose-6-phosphate 1-phosphotransferase, EC 2.7.1.11
   Uridine triphosphate + H+, proton + D-Fructose 6-phosphate + 0.226449 prot_G01260 → Uridine diphosphate + Fructose 1,6-bisphosphate  (chloroplast)
   Genes: ATAre_2_5G59710

56. ITP:pyruvate 2-O-phosphotransferase, EC 2.7.1.40
   Phosphoenolpyruvate + 2 H+, proton + IDP + 0.00453478 prot_G00074 + 0.00471312 prot_G00660 → Pyruvate + ITP  (chloroplast)
   Genes: ATAre_2_1G38810 and ATAre_2_3G32100

57. ITP:D-fructose-6-phosphate 1-phosphotransferase, EC 2.7.1.11
   ITP + D-Fructose 6-phosphate + 0.446606 prot_G00575 → IDP + Fructose 1,6-bisphosphate  (chloroplast)
   Genes: ATAre_2_2G22150

58. ITP:pyruvate 2-O-phosphotransferase, EC 2.7.1.40
   Phosphoenolpyruvate + 2 H+, proton + IDP + 0.00471312 prot_G00660 + 0.00459929 prot_G01558 → Pyruvate + ITP  (chloroplast)
   Genes: ATAre_2_3G32100 and ATAre_2_5G51240

59. ITP:D-fructose-6-phosphate 1-phosphotransferase, EC 2.7.1.11
   ITP + D-Fructose 6-phosphate + 0.226449 prot_G01260 → IDP + Fructose 1,6-bisphosphate  (chloroplast)
   Genes: ATAre_2_5G59710

60. ADP:D-ribose-5-phosphate adenylyltransferase, EC 2.7.7.35
   Adenosine 5-diphosphate + 3 H+, proton + D-Ribose 5-phosphate + 0.448082 prot_standard → Orthophosphate + ADP-ribose  (chloroplast)
   Note: Evidence and GPR from Uniprot or BRENDA

61. dATP:pyruvate 2-O-phosphotransferase, EC 2.7.1.40
   Phosphoenolpyruvate + H+, proton + dADP + 0.00453478 prot_G00074 + 0.00471312 prot_G00660 → Pyruvate + dATP  (chloroplast)
   Genes: ATAre_2_1G38810 and ATAre_2_3G32100

62. dATP:pyruvate 2-O-phosphotransferase, EC 2.7.1.40
   Phosphoenolpyruvate + H+, proton + dADP + 0.00471312 prot_G00660 + 0.00459929 prot_G01558 → Pyruvate + dATP  (chloroplast)
   Genes: ATAre_2_3G32100 and ATAre_2_5G51240

63. L-glutamine:phenylpyruvate aminotransferase, EC 2.6.1.64
   Glutamine + H+, proton + Phenylpyruvate + 0.448082 prot_standard → 2-Oxoglutaramate + Phenylalanine  (chloroplast)
   Note: Evidence and GPR from Uniprot or BRENDA

64. L-glutamine:phenylpyruvate aminotransferase (reversible), EC 2.6.1.64
   2-Oxoglutaramate + Phenylalanine + 0.448082 prot_standard → Glutamine + H+, proton + Phenylpyruvate  (chloroplast)
   Note: Evidence and GPR from Uniprot or BRENDA

65. dimethylallyl-diphosphate:isopentenyl-diphosphate dimethylallylcistransferase, EC 2.5.1.142, 2.5.1.28, 2.5.1.92
   3 H+, proton + [PR0101] Isopentenyl_diphosphate + Dimethylallyl_diphosphate + 0.448082 prot_standard → Diphosphate, Pyrophosphate + Neryl diphosphate  (chloroplast)
   Note: Evidence and GPR from Uniprot or BRENDA

66. rxn12008, EC 2.5.1.-
   Diphosphate, Pyrophosphate + all-trans-Octaprenyl diphosphate + 27.7594 prot_Q5M731 → [PR0101] Isopentenyl_diphosphate + all-trans-Heptaprenyl diphosphate  (chloroplast)
   Genes: At1g22940
   Note: Imported from aragem model, gpr from Uniprot

67. trans-hexaprenyltranstransferase, EC 2.5.1.-
   [PR0101] Isopentenyl_diphosphate + all-trans-Hexaprenyl diphosphate + 34.2924 prot_Q5M731 → Diphosphate, Pyrophosphate + all-trans-Heptaprenyl diphosphate  (chloroplast)
   Genes: At1g22940
   Note: Imported from aragem model, gpr from Uniprot

68. rxn12008, EC 2.5.1.-
   Diphosphate, Pyrophosphate + all-trans-Octaprenyl diphosphate + 76.9609 prot_Q8S948 → [PR0101] Isopentenyl_diphosphate + all-trans-Heptaprenyl diphosphate  (chloroplast)
   Genes: At1g78510
   Note: Imported from aragem model, gpr from Uniprot

69. trans-hexaprenyltranstransferase, EC 2.5.1.-
   [PR0101] Isopentenyl_diphosphate + all-trans-Hexaprenyl diphosphate + 80.4705 prot_Q8S948 → Diphosphate, Pyrophosphate + all-trans-Heptaprenyl diphosphate  (chloroplast)
   Genes: At1g78510
   Note: Imported from aragem model, gpr from Uniprot

70. rxn12008, EC 2.5.1.-
   Diphosphate, Pyrophosphate + all-trans-Octaprenyl diphosphate + 225.295 prot_Q9ZU77 → [PR0101] Isopentenyl_diphosphate + all-trans-Heptaprenyl diphosphate  (chloroplast)
   Genes: At2g18620
   Note: Imported from aragem model, gpr from Uniprot

71. trans-hexaprenyltranstransferase, EC 2.5.1.-
   [PR0101] Isopentenyl_diphosphate + all-trans-Hexaprenyl diphosphate + 236.586 prot_Q9ZU77 → Diphosphate, Pyrophosphate + all-trans-Heptaprenyl diphosphate  (chloroplast)
   Genes: At2g18620
   Note: Imported from aragem model, gpr from Uniprot

72. rxn12008, EC 2.5.1.-
   Diphosphate, Pyrophosphate + all-trans-Octaprenyl diphosphate + 27.6895 prot_Q9LRR0 → [PR0101] Isopentenyl_diphosphate + all-trans-Heptaprenyl diphosphate  (chloroplast)
   Genes: At3g14510
   Note: Imported from aragem model, gpr from Uniprot

73. trans-hexaprenyltranstransferase, EC 2.5.1.-
   [PR0101] Isopentenyl_diphosphate + all-trans-Hexaprenyl diphosphate + 28.9043 prot_Q9LRR0 → Diphosphate, Pyrophosphate + all-trans-Heptaprenyl diphosphate  (chloroplast)
   Genes: At3g14510
   Note: Imported from aragem model, gpr from Uniprot

74. rxn12008, EC 2.5.1.-
   Diphosphate, Pyrophosphate + all-trans-Octaprenyl diphosphate + 583.832 prot_Q9LUE1 → [PR0101] Isopentenyl_diphosphate + all-trans-Heptaprenyl diphosphate  (chloroplast)
   Genes: At3g14530
   Note: Imported from aragem model, gpr from Uniprot

75. trans-hexaprenyltranstransferase, EC 2.5.1.-
   [PR0101] Isopentenyl_diphosphate + all-trans-Hexaprenyl diphosphate + 603.511 prot_Q9LUE1 → Diphosphate, Pyrophosphate + all-trans-Heptaprenyl diphosphate  (chloroplast)
   Genes: At3g14530
   Note: Imported from aragem model, gpr from Uniprot

76. rxn12008, EC 2.5.1.-
   Diphosphate, Pyrophosphate + all-trans-Octaprenyl diphosphate + 36.6633 prot_Q9LUD9 → [PR0101] Isopentenyl_diphosphate + all-trans-Heptaprenyl diphosphate  (chloroplast)
   Genes: At3g14550
   Note: Imported from aragem model, gpr from Uniprot

77. trans-hexaprenyltranstransferase, EC 2.5.1.-
   [PR0101] Isopentenyl_diphosphate + all-trans-Hexaprenyl diphosphate + 38.5495 prot_Q9LUD9 → Diphosphate, Pyrophosphate + all-trans-Heptaprenyl diphosphate  (chloroplast)
   Genes: At3g14550
   Note: Imported from aragem model, gpr from Uniprot

78. rxn12008, EC 2.5.1.-
   Diphosphate, Pyrophosphate + all-trans-Octaprenyl diphosphate + 37.3429 prot_Q9LIA0 → [PR0101] Isopentenyl_diphosphate + all-trans-Heptaprenyl diphosphate  (chloroplast)
   Genes: At3g29430
   Note: Imported from aragem model, gpr from Uniprot

79. trans-hexaprenyltranstransferase, EC 2.5.1.-
   [PR0101] Isopentenyl_diphosphate + all-trans-Hexaprenyl diphosphate + 39.4941 prot_Q9LIA0 → Diphosphate, Pyrophosphate + all-trans-Heptaprenyl diphosphate  (chloroplast)
   Genes: At3g29430
   Note: Imported from aragem model, gpr from Uniprot

80. rxn12008, EC 2.5.1.-
   Diphosphate, Pyrophosphate + all-trans-Octaprenyl diphosphate + 93.9666 prot_Q9LHR4 → [PR0101] Isopentenyl_diphosphate + all-trans-Heptaprenyl diphosphate  (chloroplast)
   Genes: At3g32040
   Note: Imported from aragem model, gpr from Uniprot

81. trans-hexaprenyltranstransferase, EC 2.5.1.-
   [PR0101] Isopentenyl_diphosphate + all-trans-Hexaprenyl diphosphate + 98.4127 prot_Q9LHR4 → Diphosphate, Pyrophosphate + all-trans-Heptaprenyl diphosphate  (chloroplast)
   Genes: At3g32040
   Note: Imported from aragem model, gpr from Uniprot

82. rxn12008, EC 2.5.1.-
   Diphosphate, Pyrophosphate + all-trans-Octaprenyl diphosphate + 22.3278 prot_P34802 → [PR0101] Isopentenyl_diphosphate + all-trans-Heptaprenyl diphosphate  (chloroplast)
   Genes: At4g36810
   Note: Imported from aragem model, gpr from Uniprot

83. trans-hexaprenyltranstransferase, EC 2.5.1.-
   [PR0101] Isopentenyl_diphosphate + all-trans-Hexaprenyl diphosphate + 23.8807 prot_P34802 → Diphosphate, Pyrophosphate + all-trans-Heptaprenyl diphosphate  (chloroplast)
   Genes: At4g36810
   Note: Imported from aragem model, gpr from Uniprot

84. (reversible), EC 2.5.1.142, 2.5.1.92
   Diphosphate, Pyrophosphate + 2-cis,6-cis-Farnesyl diphosphate + 0.448082 prot_standard → [PR0101] Isopentenyl_diphosphate + Neryl diphosphate  (chloroplast)

85. PPTT, EC 2.5.1.-
   [PR0101] Isopentenyl_diphosphate + all-trans-Pentaprenyl diphosphate + 39.6107 prot_Q5M731 → Diphosphate, Pyrophosphate + all-trans-Hexaprenyl diphosphate  (chloroplast)
   Genes: At1g22940
   Note: Imported from aragem model, gpr from Uniprot

86. (reversible), EC 2.5.1.142
   Diphosphate, Pyrophosphate + Nerylneryl diphosphate + 0.448082 prot_standard → [PR0101] Isopentenyl_diphosphate + 2-cis,6-cis-Farnesyl diphosphate  (chloroplast)

87. PPTT, EC 2.5.1.-
   [PR0101] Isopentenyl_diphosphate + all-trans-Pentaprenyl diphosphate + 83.1799 prot_Q8S948 → Diphosphate, Pyrophosphate + all-trans-Hexaprenyl diphosphate  (chloroplast)
   Genes: At1g78510
   Note: Imported from aragem model, gpr from Uniprot

88. PPTT, EC 2.5.1.-
   [PR0101] Isopentenyl_diphosphate + all-trans-Pentaprenyl diphosphate + 244.955 prot_Q9ZU77 → Diphosphate, Pyrophosphate + all-trans-Hexaprenyl diphosphate  (chloroplast)
   Genes: At2g18620
   Note: Imported from aragem model, gpr from Uniprot

89. PPTT, EC 2.5.1.-
   [PR0101] Isopentenyl_diphosphate + all-trans-Pentaprenyl diphosphate + 29.8548 prot_Q9LRR0 → Diphosphate, Pyrophosphate + all-trans-Hexaprenyl diphosphate  (chloroplast)
   Genes: At3g14510
   Note: Imported from aragem model, gpr from Uniprot

90. PPTT, EC 2.5.1.-
   [PR0101] Isopentenyl_diphosphate + all-trans-Pentaprenyl diphosphate + 617.385 prot_Q9LUE1 → Diphosphate, Pyrophosphate + all-trans-Hexaprenyl diphosphate  (chloroplast)
   Genes: At3g14530
   Note: Imported from aragem model, gpr from Uniprot

91. PPTT, EC 2.5.1.-
   [PR0101] Isopentenyl_diphosphate + all-trans-Pentaprenyl diphosphate + 40.0223 prot_Q9LUD9 → Diphosphate, Pyrophosphate + all-trans-Hexaprenyl diphosphate  (chloroplast)
   Genes: At3g14550
   Note: Imported from aragem model, gpr from Uniprot

92. PPTT, EC 2.5.1.-
   [PR0101] Isopentenyl_diphosphate + all-trans-Pentaprenyl diphosphate + 41.1821 prot_Q9LIA0 → Diphosphate, Pyrophosphate + all-trans-Hexaprenyl diphosphate  (chloroplast)
   Genes: At3g29430
   Note: Imported from aragem model, gpr from Uniprot

93. PPTT, EC 2.5.1.-
   [PR0101] Isopentenyl_diphosphate + all-trans-Pentaprenyl diphosphate + 101.841 prot_Q9LHR4 → Diphosphate, Pyrophosphate + all-trans-Hexaprenyl diphosphate  (chloroplast)
   Genes: At3g32040
   Note: Imported from aragem model, gpr from Uniprot

94. PPTT, EC 2.5.1.-
   [PR0101] Isopentenyl_diphosphate + all-trans-Pentaprenyl diphosphate + 24.8043 prot_P34802 → Diphosphate, Pyrophosphate + all-trans-Hexaprenyl diphosphate  (chloroplast)
   Genes: At4g36810
   Note: Imported from aragem model, gpr from Uniprot

95. (E)-octaprenyl-diphosphate:isopentenyl-diphosphate octaprenyltranstransferase, EC 2.5.1.-
   [PR0101] Isopentenyl_diphosphate + all-trans-Octaprenyl diphosphate + 27.7594 prot_Q5M731 → Diphosphate, Pyrophosphate + all-trans-Nonaprenyl diphosphate  (chloroplast)
   Genes: At1g22940
   Note: Imported from aragem model, gpr from Uniprot

96. (E)-octaprenyl-diphosphate:isopentenyl-diphosphate octaprenyltranstransferase, EC 2.5.1.-
   [PR0101] Isopentenyl_diphosphate + all-trans-Octaprenyl diphosphate + 76.9609 prot_Q8S948 → Diphosphate, Pyrophosphate + all-trans-Nonaprenyl diphosphate  (chloroplast)
   Genes: At1g78510
   Note: Imported from aragem model, gpr from Uniprot

97. (E)-octaprenyl-diphosphate:isopentenyl-diphosphate octaprenyltranstransferase, EC 2.5.1.-
   [PR0101] Isopentenyl_diphosphate + all-trans-Octaprenyl diphosphate + 225.295 prot_Q9ZU77 → Diphosphate, Pyrophosphate + all-trans-Nonaprenyl diphosphate  (chloroplast)
   Genes: At2g18620
   Note: Imported from aragem model, gpr from Uniprot

98. (E)-octaprenyl-diphosphate:isopentenyl-diphosphate octaprenyltranstransferase, EC 2.5.1.-
   [PR0101] Isopentenyl_diphosphate + all-trans-Octaprenyl diphosphate + 27.6895 prot_Q9LRR0 → Diphosphate, Pyrophosphate + all-trans-Nonaprenyl diphosphate  (chloroplast)
   Genes: At3g14510
   Note: Imported from aragem model, gpr from Uniprot

99. (E)-octaprenyl-diphosphate:isopentenyl-diphosphate octaprenyltranstransferase, EC 2.5.1.-
   [PR0101] Isopentenyl_diphosphate + all-trans-Octaprenyl diphosphate + 583.832 prot_Q9LUE1 → Diphosphate, Pyrophosphate + all-trans-Nonaprenyl diphosphate  (chloroplast)
   Genes: At3g14530
   Note: Imported from aragem model, gpr from Uniprot

100. (E)-octaprenyl-diphosphate:isopentenyl-diphosphate octaprenyltranstransferase, EC 2.5.1.-
   [PR0101] Isopentenyl_diphosphate + all-trans-Octaprenyl diphosphate + 36.6633 prot_Q9LUD9 → Diphosphate, Pyrophosphate + all-trans-Nonaprenyl diphosphate  (chloroplast)
   Genes: At3g14550
   Note: Imported from aragem model, gpr from Uniprot

101. (E)-octaprenyl-diphosphate:isopentenyl-diphosphate octaprenyltranstransferase, EC 2.5.1.-
   [PR0101] Isopentenyl_diphosphate + all-trans-Octaprenyl diphosphate + 37.3429 prot_Q9LIA0 → Diphosphate, Pyrophosphate + all-trans-Nonaprenyl diphosphate  (chloroplast)
   Genes: At3g29430
   Note: Imported from aragem model, gpr from Uniprot

102. (E)-octaprenyl-diphosphate:isopentenyl-diphosphate octaprenyltranstransferase, EC 2.5.1.-
   [PR0101] Isopentenyl_diphosphate + all-trans-Octaprenyl diphosphate + 93.9666 prot_Q9LHR4 → Diphosphate, Pyrophosphate + all-trans-Nonaprenyl diphosphate  (chloroplast)
   Genes: At3g32040
   Note: Imported from aragem model, gpr from Uniprot

103. (E)-octaprenyl-diphosphate:isopentenyl-diphosphate octaprenyltranstransferase, EC 2.5.1.-
   [PR0101] Isopentenyl_diphosphate + all-trans-Octaprenyl diphosphate + 22.3278 prot_P34802 → Diphosphate, Pyrophosphate + all-trans-Nonaprenyl diphosphate  (chloroplast)
   Genes: At4g36810
   Note: Imported from aragem model, gpr from Uniprot

104. R12638, EC 2.5.1.142, 2.5.1.92
   [PR0101] Isopentenyl_diphosphate + Neryl diphosphate + 0.448082 prot_standard → Diphosphate, Pyrophosphate + 2-cis,6-cis-Farnesyl diphosphate  (chloroplast)

105. R12639, EC 2.5.1.142
   [PR0101] Isopentenyl_diphosphate + 2-cis,6-cis-Farnesyl diphosphate + 0.448082 prot_standard → Diphosphate, Pyrophosphate + Nerylneryl diphosphate  (chloroplast)

106. (E)-heptaprenyl-diphosphate:isopentenyl-diphosphate heptaprenyltranstransferase
   [PR0101] Isopentenyl_diphosphate + all-trans-Heptaprenyl diphosphate + 36.0549 prot_Q5M731 → Diphosphate, Pyrophosphate + all-trans-Octaprenyl diphosphate  (chloroplast)
   Genes: At1g22940

107. (E)-heptaprenyl-diphosphate:isopentenyl-diphosphate heptaprenyltranstransferase
   [PR0101] Isopentenyl_diphosphate + all-trans-Heptaprenyl diphosphate + 0.4159 prot_Q8S948 → Diphosphate, Pyrophosphate + all-trans-Octaprenyl diphosphate  (chloroplast)
   Genes: At1g78510

108. (E)-heptaprenyl-diphosphate:isopentenyl-diphosphate heptaprenyltranstransferase
   [PR0101] Isopentenyl_diphosphate + all-trans-Heptaprenyl diphosphate + 9.44192 prot_Q9ZU77 → Diphosphate, Pyrophosphate + all-trans-Octaprenyl diphosphate  (chloroplast)
   Genes: At2g18620

109. (E)-heptaprenyl-diphosphate:isopentenyl-diphosphate heptaprenyltranstransferase
   [PR0101] Isopentenyl_diphosphate + all-trans-Heptaprenyl diphosphate + 9.82222 prot_Q9LRR0 → Diphosphate, Pyrophosphate + all-trans-Octaprenyl diphosphate  (chloroplast)
   Genes: At3g14510

110. (E)-heptaprenyl-diphosphate:isopentenyl-diphosphate heptaprenyltranstransferase
   [PR0101] Isopentenyl_diphosphate + all-trans-Heptaprenyl diphosphate + 9.76591 prot_Q9LUE1 → Diphosphate, Pyrophosphate + all-trans-Octaprenyl diphosphate  (chloroplast)
   Genes: At3g14530

111. (E)-heptaprenyl-diphosphate:isopentenyl-diphosphate heptaprenyltranstransferase
   [PR0101] Isopentenyl_diphosphate + all-trans-Heptaprenyl diphosphate + 9.80909 prot_Q9LUD9 → Diphosphate, Pyrophosphate + all-trans-Octaprenyl diphosphate  (chloroplast)
   Genes: At3g14550

112. (E)-heptaprenyl-diphosphate:isopentenyl-diphosphate heptaprenyltranstransferase
   [PR0101] Isopentenyl_diphosphate + all-trans-Heptaprenyl diphosphate + 9.72273 prot_Q9LIA0 → Diphosphate, Pyrophosphate + all-trans-Octaprenyl diphosphate  (chloroplast)
   Genes: At3g29430

113. (E)-heptaprenyl-diphosphate:isopentenyl-diphosphate heptaprenyltranstransferase
   [PR0101] Isopentenyl_diphosphate + all-trans-Heptaprenyl diphosphate + 9.83232 prot_Q9LHR4 → Diphosphate, Pyrophosphate + all-trans-Octaprenyl diphosphate  (chloroplast)
   Genes: At3g32040

114. (E)-heptaprenyl-diphosphate:isopentenyl-diphosphate heptaprenyltranstransferase
   [PR0101] Isopentenyl_diphosphate + all-trans-Heptaprenyl diphosphate + 10.1449 prot_P34802 → Diphosphate, Pyrophosphate + all-trans-Octaprenyl diphosphate  (chloroplast)
   Genes: At4g36810

115. dGTP:pyruvate 2-O-phosphotransferase, EC 2.7.1.40
   Phosphoenolpyruvate + 2 H+, proton + dGDP + 0.00542854 prot_Q93Z53 + 0.00564667 prot_Q9LIK0 → Pyruvate + dGTP  (chloroplast)
   Genes: At1g32440 and At3g22960

116. dGTP:pyruvate 2-O-phosphotransferase, EC 2.7.1.40
   Phosphoenolpyruvate + 2 H+, proton + dGDP + 0.00550718 prot_Q9FLW9 + 0.00564667 prot_Q9LIK0 → Pyruvate + dGTP  (chloroplast)
   Genes: At3g22960 and At5g52920

117. NADPH:oxidized-thioredoxin oxidoreductase, EC 1.8.1.9
   NADPH + H+, proton + Thioredoxin disulfide + 0.14108 prot_O22229 → NADP+ + Thioredoxin  (chloroplast)
   Genes: At2g41680

118. O3-acetyl-L-serine:thiosulfate 2-amino-2-carboxyethyltransferase (reducing, L-cysteine-forming);, EC 2.5.1.47
   Thiosulfate + Thioredoxin + O-Acetyl-L-serine + 0.0498755 prot_P47999 → Acetate + 2 H+, proton + Sulfite + Cysteine + Thioredoxin disulfide  (chloroplast)
   Genes: At2g43750

119. O3-acetyl-L-serine:thiosulfate 2-amino-2-carboxyethyltransferase (reducing, L-cysteine-forming); (reversible), EC 2.5.1.47
   Acetate + 2 H+, proton + Sulfite + Cysteine + Thioredoxin disulfide + 0.00533231 prot_P47999 → Thiosulfate + Thioredoxin + O-Acetyl-L-serine  (chloroplast)
   Genes: At2g43750

120. R12690, EC 2.8.1.2
   Thioredoxin + [Protein]-S-sulfanyl-L-cysteine + 0.448082 prot_standard → H+, proton + Thioredoxin disulfide + [Protein]-L-cysteine + Hydrosulfide  (chloroplast)
   Note: Evidence and GPR from Uniprot or BRENDA

121. beta-D-Glucose 6-phosphate ketol-isomerase, EC 5.3.1.9
   2 H+, proton + beta-D-glucose 6-phosphate + 0.00467626 prot_G01040 → D-Fructose 6-phosphate  (chloroplast)
   Genes: ATAre_2_4G31440

122. beta-D-Glucose 6-phosphate ketol-isomerase (reversible), EC 5.3.1.9
   D-Fructose 6-phosphate + 0.0239568 prot_G01040 → 2 H+, proton + beta-D-glucose 6-phosphate  (chloroplast)
   Genes: ATAre_2_4G31440

123. guanosine 3'-diphosphate 5'-triphosphate 5'-phosphohydrolase (reversible), EC 3.6.1.11, 3.6.1.40
   Orthophosphate + H+, proton + Guanosine 3',5'-bis(diphosphate) + 0.448082 prot_standard → H2O, water + Guanosine 3'-diphosphate 5'-triphosphate  (chloroplast)
   Note: GPR unknown but connects pppGpp and ppGpp, and for both there is evidence in the chloroplast

124. spontaneous NADPH damaging; MNXR159750
   H2O, water + NADPH + 0.448082 prot_standard → (6S)-6beta-Hydroxy-1,4,5,6-tetrahydronicotinamide-adenine dinucleotide phosphate  (chloroplast)

125. adenosine-3',5'-bisphosphate 3'-phosphohydrolase, EC 3.1.3.7, 3.1.3.97
   H2O, water + Adenosine 3',5'-bisphosphate + 0.448082 prot_standard → Adenosine 5-monophosphate + Orthophosphate  (chloroplast)
   Note: Imported from aragem model, gpr from Uniprot

126. AMP,sulfite:thioredoxin-disulfide oxidoreductase (adenosine-5'-phosphosulfate-forming), EC 1.8.4.10
   Adenosine 5-monophosphate + 2 H+, proton + Sulfite + Thioredoxin disulfide + 0.448082 prot_standard → Adenosine 5-phosphosulfate + Thioredoxin  (chloroplast)
   Note: Evidence and GPR from Uniprot or BRENDA